iCre1355_mixo (FarukEfe/McMasterU-iGEM-2025-Modelling): Exchange and demand reactions
Organism: Chlamydomonas reinhardtii
3 reactions.

Boundary reactions, cytosol, leaves the system: Ergosterol; 7-Dehydroporiferasterol; ergost-7-enol.